SRR9220670.asm1 (Gibbons-Lab/2021_microbiome_course_data): Amino Acid Metabolism
Organism: an organism or community that the file does not name
52 reactions and 24 genes.
The model file names no subsystems; reactions are grouped by the subsystem or pathway that their identifiers have in BiGG, VMH, KEGG or MetaCyc, so a group may be only a fragment of its pathway.

1. 2 methylbutanal dehydrogenase acid forming
   2 methylbutyraldehyde + H2O + NAD+ ⇌ 2 methyl butanoic acid + 2 H+ + NADH  (cytosol)

2. O3-Acetyl-L-serine acetate-lyase (adding hydrogen sulfide)
   O-Acetyl-L-serine + Reduced thioredoxin + Thiosulfate → Acetate + L-Cysteine + Sulfite + Oxidized thioredoxin + H+  (cytosol)
   Genes: k141_2_48

3. Aspartate transaminase
   2-Oxoglutarate + L-Cysteine → L-Glutamate + Mercaptopyruvate  (cytosol)
   Genes: k141_27_43

4. Aminopeptidase
   Ala L glu L + H2O ⇌ L-Alanine + L-Glutamate  (cytosol)
   Genes: k141_47_11

5. Aminopeptidase
   Ala-Gln + H2O ⇌ L-Alanine + L-Glutamine  (cytosol)
   Genes: k141_47_11

6. Aminopeptidase
   Ala L asp L + H2O ⇌ L-Alanine + L-Aspartate  (cytosol)
   Genes: k141_47_11

7. Aminopeptidase
   H2O + H+ + Met L ala L C8H16N2O3S ⇌ L-Alanine + L-Methionine  (cytosol)
   Genes: k141_47_11

8. Aminopeptidase
   Ala-L-Thr-L + H2O ⇌ L-Alanine + L-Threonine  (cytosol)
   Genes: k141_47_11

9. Aminopeptidase
   L-alanylglycine + H2O ⇌ L-Alanine + Glycine  (cytosol)
   Genes: k141_47_11

10. Aminopeptidase
   Ala-Leu + H2O ⇌ L-Alanine + L-Leucine  (cytosol)
   Genes: k141_47_11

11. Aminopeptidase
   Ala-His + H2O ⇌ L-Alanine + L-Histidine  (cytosol)
   Genes: k141_47_11

12. Gly-Leu aminopeptidase
   Gly-Leu + H2O ⇌ Glycine + L-Leucine + H+  (cytosol)
   Genes: k141_47_11

13. Aminopeptidase
   Gly asn L + H2O ⇌ L-Asparagine + Glycine  (cytosol)
   Genes: k141_47_11

14. Aminopeptidase
   Gly asp L + H2O ⇌ L-Aspartate + Glycine  (cytosol)
   Genes: k141_47_11

15. Argininosuccinate synthase, reversible
   L-Aspartate + ATP + L-Citrulline → AMP + N(omega)-(L-Arginino)succinate + Diphosphate + H+  (cytosol)
   Genes: k141_56_45

16. L-Aspartate 2-oxoglutarate aminotransferase
   L-Arogenate + Oxaloacetate ⇌ L-Aspartate + Prephenate + H+  (cytosol)
   Genes: k141_52_10

17. Aminopeptidase
   Gly-Gln + H2O ⇌ L-Glutamine + Glycine  (cytosol)
   Genes: k141_47_11

18. Carbamoyl-phosphate synthase (glutamine-hydrolysing)
   2 ATP + L-Glutamine + H2O + Bicarbonate → 2 ADP + Carbamoyl phosphate + L-Glutamate + 2 H+ + Phosphate  (cytosol)
   Genes: k141_4_1 and k141_4_2

19. Ornithine carbamoyltransferase
   Carbamoyl phosphate + Ornithine ⇌ L-Citrulline + H+ + Phosphate  (cytosol)
   Genes: k141_56_2

20. Aminopeptidase
   Gly glu L + H2O ⇌ L-Glutamate + Glycine  (cytosol)
   Genes: k141_47_11

21. Ornithine transacetylase, EC 2.3.1.35
   N2-Acetyl-L-ornithine + L-Glutamate ⇌ N-Acetyl-L-glutamate + Ornithine  (cytosol)
   Genes: k141_33_16

22. Acetylglutamate kinase
   N-Acetyl-L-glutamate + ATP → N-Acetyl-L-glutamyl 5-phosphate + ADP  (cytosol)
   Genes: k141_33_15

23. Aminopeptidase
   Gly-Met + H2O ⇌ Glycine + L-Methionine  (cytosol)
   Genes: k141_47_11

24. Gly-Cys aminopeptidase
   Gly-Cys + H2O ⇌ L-Cysteine + Glycine + H+  (cytosol)
   Genes: k141_47_11

25. Gly-Phe aminopeptidase
   Gly-Phe + H2O ⇌ Glycine + L-Phenylalanine + H+  (cytosol)
   Genes: k141_47_11

26. Gly-Try aminopeptidase
   Gly-Tyr + H2O ⇌ Glycine + L-Tyrosine + H+  (cytosol)
   Genes: k141_47_11

27. Pyridoxal-5-phosphate synthase
   Glyceraldehyde 3-phosphate + L-Glutamine + Alpha-D-Ribose 5-phosphate → L-Glutamate + 3 H2O + H+ + Phosphate + Pyridoxal 5'-phosphate  (cytosol)
   Genes: k141_67_57

28. Pyridoxal-5-phosphate synthase
   Glyceraldehyde 3-phosphate + L-Glutamine + D-Ribulose 5-phosphate → L-Glutamate + 3 H2O + H+ + Phosphate + Pyridoxal 5'-phosphate  (cytosol)
   Genes: k141_67_57 and k141_67_59

29. Phospho-threonine phosphatase
   H2O + L-Threonine O-3-phosphate ⇌ Phosphate + L-Threonine  (cytosol)
   Genes: k141_61_9

30. Aminopeptidase
   Gly pro L C7H12N2O3 + H2O → Glycine + H+ + L-Proline  (cytosol)
   Genes: k141_47_11

31. Aminopeptidase
   H2O + Proline-histidine-glutamine tripeptide → L-Glutamate + L-Histidine + L-Proline  (cytosol)
   Genes: k141_47_11

32. Aminopeptidase
   H2O + Lysine-glutamine-glycine tripeptide → L-Glutamate + Glycine + L-Lysine  (cytosol)
   Genes: k141_47_11

33. Aminopeptidase
   Glycine-glycine-glutamine tripeptide + H2O → L-Glutamine + 2 Glycine  (cytosol)
   Genes: k141_47_11

34. Aminopeptidase
   H2O + Serine-glutamine-glycine tripeptide → L-Glutamate + Glycine + L-Serine  (cytosol)
   Genes: k141_47_11

35. Aspartate-semialdehyde dehydrogenase
   4-Phospho-L-aspartate + NADPH + H+ ⇌ L-Aspartate 4-semialdehyde + NADP+ + Phosphate  (cytosol)
   Genes: k141_43_41

36. Cystathionine gamma-lyase
   O-Acetyl-L-serine + L-Homocysteine → Acetate + L-Cystathionine + H+  (cytosol)
   Genes: k141_54_53

37. 3-deoxy-D-arabino-heptulosonate 7-phosphate synthetase
   D-Erythrose 4-phosphate + H2O + Phosphoenolpyruvate → 2-Dehydro-3-deoxy-D-arabino-heptonate 7-phosphate + Phosphate  (cytosol)
   Genes: k141_5_20

38. 3-dehydroquinate synthase
   2-Dehydro-3-deoxy-D-arabino-heptonate 7-phosphate → 3-Dehydroquinate + Phosphate  (cytosol)
   Genes: k141_5_22

39. Homoserine kinase
   ATP + L-Homoserine → ADP + O-Phospho-L-homoserine + H+  (cytosol)
   Genes: k141_43_38

40. L-Histidinol NAD oxidoreductase
   L-Histidinol + NAD+ → H+ + L-Histidinal + NADH  (cytosol)
   Genes: k141_50_5

41. L-Histidinal NAD oxidoreductase
   H2O + L-Histidinal + NAD+ → 2 H+ + L-Histidine + NADH  (cytosol)
   Genes: k141_50_5

42. Phosphoribosyl-ATP pyrophosphatase
   H2O + 1-(5-Phosphoribosyl)-ATP → Diphosphate + 1-(5-Phosphoribosyl)-AMP + H+  (cytosol)
   Genes: k141_50_11

43. 3-phosphoshikimate 1-carboxyvinyltransferase
   Phosphoenolpyruvate + Shikimate 5-phosphate ⇌ 5-O-(1-Carboxyvinyl)-3-phosphoshikimate + Phosphate  (cytosol)
   Genes: k141_5_23

44. Chorismate synthase
   5-O-(1-Carboxyvinyl)-3-phosphoshikimate → Chorismate + Phosphate  (cytosol)
   Genes: k141_5_24

45. 2 oxobutanoyl coa phosphotransacetylation
   2-Methylbutanoyl-CoA + Phosphate → 2 methylbutanoyl p + CoA  (cytosol)
   Genes: k141_51_9

46. 2 methylbutanoyl p acyl kinase
   2 methylbutanoyl p + ADP → 2 methyl butanoic acid + ATP  (cytosol)
   Genes: k141_51_10

47. Isovaleryl coa phosphotransacetylation
   Isovaleryl-CoA + Phosphate → CoA + Isovaleryl phosphate  (cytosol)
   Genes: k141_51_9

48. Isovaleryl p acyl kinase
   ADP + Isovaleryl phosphate → 3 methylbutanoic acid + ATP  (cytosol)
   Genes: k141_51_10

49. Isobutyryl phosphotransacetylase
   Isobutyryl-CoA + Phosphate → CoA + Isobutyryl phosphate  (cytosol)
   Genes: k141_51_9

50. Isobutyryl p acyl kinase
   ADP + Isobutyryl phosphate → 2 methylpropanoic acid + ATP  (cytosol)
   Genes: k141_51_10

51. 2 methylpropanoic acid transport H symport
   2 methylpropanoic acid [cytosol] + H+ [cytosol] ⇌ 2 methylpropanoic acid [extracellular space] + H+ [extracellular space]

52. Phenylpyruvate oxidation chemical
   O2 + Phenylpyruvate → Benzaldehyde + H+ + Oxalate  (cytosol)

Genes: k141_33_15, k141_51_10, k141_2_48, k141_47_11, k141_56_45, k141_43_41, k141_27_43, k141_4_1, k141_4_2, k141_5_24, k141_54_53, k141_5_20, k141_5_22, k141_43_38, k141_52_10, k141_50_5, k141_56_2, k141_33_16, k141_67_57, k141_67_59, k141_50_11, k141_5_23, k141_51_9, k141_61_9